Pathway: Lysine degradation - Chlamydia trachomatis D/SotonD1
KEGG pathway ctrd00310
Organism: Chlamydia trachomatis D/SotonD1 (Prokaryotes > Bacteria > Chlamydiota > Chlamydia)
The steps and any description are KEGG's general ones. This genome's genes are matched to them by orthology.
Only part of this genome's gene assignments is listed here.
Class: Metabolism > Amino acid metabolism

Reactions:
  [Dihydrolipoyllysine-residue succinyltransferase] S-glutaryldihydrolipoyllysine => Glutaryl-CoA. Glutaryl-CoA + Enzyme N6-(dihydrolipoyl)lysine <=> CoA + [Dihydrolipoyllysine-residue succinyltransferase] S-glutaryldihydrolipoyllysine (R02571, EC 2.3.1.61). Catalysed by 2-oxoglutarate dehydrogenase E2 component (dihydrolipoamide succinyltransferase): SOTOND1_00058, SOTOND1_00422.
  Enzyme N6-(dihydrolipoyl)lysine => Enzyme N6-(lipoyl)lysine. Enzyme N6-(dihydrolipoyl)lysine + NAD+ <=> Enzyme N6-(lipoyl)lysine + NADH + H+ (R07618, EC 1.8.1.4). Catalysed by dihydrolipoyl dehydrogenase: SOTOND1_00592.
